Pathway: 2-Oxocarboxylic acid metabolism - Streptococcus pyogenes NZ131 (serotype M49)
KEGG pathway soz01210
Organism: Streptococcus pyogenes NZ131 (serotype M49) (Prokaryotes > Bacteria > Bacilli > Streptococcus)
Projected from a reference pathway through KEGG orthologs, so not all of it need apply to this organism.
Class: Pathway map

2-Oxocarboxylic acids, also called 2-oxo acids and alpha-keto acids, are the most elementary set of metabolites that includes pyruvate (2-oxopropanoate), 2-oxobutanoate, oxaloacetate (2-oxosuccinate) and 2-oxoglutarate. This diagram illustrates the architecture of chain extension and modification reaction modules for 2-oxocarboxylic acids. The chain extension module RM001 is a tricarboxylic pathway where acetyl-CoA derived carbon is used to extend the chain length by one. The chain modification modules RM002 (including RM032) and RM033, together with a reductive amination step (RC00006 or RC00036), generate basic and branched-chain amino acids, respectively. The modification module RM030 is used in the biosynthesis of glucosinolates, a class of plant secondary metabolites, for conversion to oxime followed by addition of thio-glucose moiety. Furthermore, the chain extension from 2-oxoadipate to 2-oxosuberate is followed by coenzyme B biosynthesis in methonogenic archaea.

## Reactions
- 3-Methyl-2-oxobutanoic acid <=> L-Valine. L-Valine + 2-Oxoglutarate <=> 3-Methyl-2-oxobutanoic acid + L-Glutamate (R01214, EC 2.6.1.42). Catalysed by branched-chain amino acid aminotransferase: bcaT (Spy49_0722).
- (S)-3-Methyl-2-oxopentanoic acid <=> L-Isoleucine. L-Isoleucine + 2-Oxoglutarate <=> (S)-3-Methyl-2-oxopentanoic acid + L-Glutamate (R02199, EC 2.6.1.42). Catalysed by branched-chain amino acid aminotransferase: bcaT.
- 2-Oxoglutarate <=> L-Glutamate. L-Alanine + 2-Oxoglutarate <=> Pyruvate + L-Glutamate (R00258, EC 2.6.1.2). Catalysed by alanine-synthesizing transaminase: Spy49_1388c.
- 2-Oxoglutarate => Succinyl-CoA. 2-Oxoglutarate + CoA + NAD+ <=> Succinyl-CoA + CO2 + NADH + H+ (R08549, EC 1.2.1.105). Catalysed by dihydrolipoyl dehydrogenase: acoL (Spy49_0810).
- 2-Oxoadipate => Glutaryl-CoA. 2-Oxoadipate + CoA + NAD+ <=> Glutaryl-CoA + CO2 + NADH + H+ (R01933, EC 1.2.1.-). Catalysed by dihydrolipoyl dehydrogenase: acoL.
- Pyruvate => Acetyl-CoA. Pyruvate + CoA + NAD+ <=> Acetyl-CoA + CO2 + NADH + H+ (R00209, EC 1.2.1.104). Catalysed by pyruvate dehydrogenase E1 component subunit alpha: acoA (Spy49_0807); pyruvate dehydrogenase E1 component subunit beta: acoB (Spy49_0808); dihydrolipoyl dehydrogenase: acoL; pyruvate dehydrogenase E2 component (dihydrolipoyllysine-residue acetyltransferase): acoC (Spy49_0809).
- 3-Methyl-2-oxobutanoic acid => 2-Methylpropanoyl-CoA. 3-Methyl-2-oxobutanoic acid + CoA + NAD+ <=> 2-Methylpropanoyl-CoA + CO2 + NADH + H+ (R01210, EC 1.2.1.25). Catalysed by dihydrolipoyl dehydrogenase: acoL.
- 2-Oxobutanoate <=> (S)-2-Aminobutanoate. (S)-2-Aminobutanoate + 2-Oxoglutarate <=> 2-Oxobutanoate + L-Glutamate (R10991, EC 2.6.1.42). Catalysed by branched-chain amino acid aminotransferase: bcaT.
- (S)-3-Methyl-2-oxopentanoic acid => (S)-2-Methylbutanoyl-CoA. (S)-3-Methyl-2-oxopentanoic acid + CoA + NAD+ <=> (S)-2-Methylbutanoyl-CoA + CO2 + NADH + H+ (R03171, EC 1.2.1.25). Catalysed by dihydrolipoyl dehydrogenase: acoL.
- 4-Methyl-2-oxopentanoate <=> L-Leucine. L-Leucine + 2-Oxoglutarate <=> 4-Methyl-2-oxopentanoate + L-Glutamate (R01090, EC 2.6.1.42). Catalysed by branched-chain amino acid aminotransferase: bcaT.
- 4-Methyl-2-oxopentanoate => 3-Methylbutanoyl-CoA. 4-Methyl-2-oxopentanoate + CoA + NAD+ <=> 3-Methylbutanoyl-CoA + CO2 + NADH + H+ (R01651, EC 1.2.1.25). Catalysed by dihydrolipoyl dehydrogenase: acoL.
- Links 2-Oxo-5-methylthiopentanoic acid and Homomethionine. 2-Oxo-5-methylthiopentanoic acid + L-Amino acid <=> Homomethionine + 2-Oxo acid (R08622, EC 2.6.1.-). Catalysed by branched-chain amino acid aminotransferase: bcaT.
- Links 2-Oxo-6-methylthiohexanoic acid and Dihomomethionine. 2-Oxo-6-methylthiohexanoic acid + L-Amino acid <=> Dihomomethionine + 2-Oxo acid (R08626, EC 2.6.1.-). Catalysed by branched-chain amino acid aminotransferase: bcaT.

## Modules complete in this genome
- Pyruvate oxidation, pyruvate => acetyl-CoA (M00307)

## Related pathways
- Citrate cycle (TCA cycle); Arginine biosynthesis; Alanine, aspartate and glutamate metabolism; Glycine, serine and threonine metabolism; Cysteine and methionine metabolism; Valine, leucine and isoleucine biosynthesis; Lysine degradation; Pyruvate metabolism; Propanoate metabolism; Methane metabolism
